Nucleotides in an organism or community that the file does not name
Subsystem of NT5075 (franciscozorrilla/melanie_screen_GEMs), a genome-scale metabolic model of an organism or community that the file does not name. It holds 3 reactions and 3 genes.
The model file names no subsystems; reactions are grouped by the subsystem or pathway that their identifiers have in BiGG, VMH, KEGG or MetaCyc, so a group may be only a fragment of its pathway.

1. Adenylate kinase (d form) (ADKd)
   DAMP + DATP <-> 2 DADP  (cytosol)
   Genes: NC_012778_1_300

2. Adenylate kinase (CYTK2_1)
   CTP + DCMP <-> CDP + DCDP  (cytosol)

3. Sulfate adenylyltransferase (SADT), EC 2.7.7.4
   ATP + H+ + Sulfate -> Adenosine 5'-phosphosulfate + Diphosphate  (cytosol)
   Genes: NC_012778_1_1780 and NC_012778_1_1781

Genes: NC_012778_1_300, NC_012778_1_1780, NC_012778_1_1781